AGORA2 Escherichia coli 1 2264: Glycine, serine, alanine, and threonine metabolism
Organism: Escherichia coli 1 2264
22 reactions and 39 genes.

1. Aminoacetone:Oxygen Oxidoreductase (Deaminating) (Flavin-Containing) (AACTOOR), EC 1.4.3.21, 1.4.3.4, 1.4.3.6
   ammonioacetone + Water + O2 -> Hydrogen peroxide + methylglyoxal + Ammonium  (cytosol)
   Genes: EC12264_RS02085

2. aspartate kinase, irreversible (ASPKi)
   L-aspartate + ATP -> 4-Phospho-L-aspartate + ADP  (cytosol)
   Genes: 869675.4.3432.peg or 869675.4.3511.peg or 869675.4.5335.peg

3. aspartate-semialdehyde dehydrogenase (ASAD), EC 1.2.1.11
   L-Aspartate 4-semialdehyde + Nicotinamide adenine dinucleotide phosphate + hydrogenphosphate <-> 4-Phospho-L-aspartate + proton + Nicotinamide adenine dinucleotide phosphate - reduced  (cytosol)
   Genes: 869675.4.1422_2.peg or 869675.4.2008_2.peg

4. choline dehydrogenase (CHOLD), EC 1.1.1.-, 1.1.1.1
   Choline + Nicotinamide adenine dinucleotide -> betaine aldehyde + proton + Nicotinamide adenine dinucleotide - reduced  (cytosol)
   Genes: (EC12264_RS21070 or WP_001159109.1) or (EC12264_RS06935 or WP_000737334.1 or EC12264_RS16780 or EC12264_RS24885 or WP_000061766.1 or EC12264_RS21160 or EC12264_RS12755 or WP_001443420.1)

5. betaine-aldehyde dehydrogenase (BETALDHx), EC 1.2.1.8
   betaine aldehyde + Water + Nicotinamide adenine dinucleotide -> glycine betaine + 2 proton + Nicotinamide adenine dinucleotide - reduced  (cytosol)
   Genes: EC12264_RS21075

6. betaine-aldehyde dehydrogenase (BETALDHy), EC 1.2.1.8
   betaine aldehyde + Water + Nicotinamide adenine dinucleotide phosphate -> glycine betaine + 2 proton + Nicotinamide adenine dinucleotide phosphate - reduced  (cytosol)
   Genes: EC12264_RS21075

7. homoserine dehydrogenase (NADH) (HSDx), EC 1.1.1.3
   L-homoserine + Nicotinamide adenine dinucleotide <-> L-Aspartate 4-semialdehyde + proton + Nicotinamide adenine dinucleotide - reduced  (cytosol)
   Genes: 869675.4.3432_1.peg or 869675.4.5335_1.peg

8. homoserine dehydrogenase (NADPH) (HSDy), EC 1.1.1.3
   L-homoserine + Nicotinamide adenine dinucleotide phosphate <-> L-Aspartate 4-semialdehyde + proton + Nicotinamide adenine dinucleotide phosphate - reduced  (cytosol)
   Genes: 869675.4.3432.peg or 869675.4.5335.peg

9. homoserine kinase (HSK), EC 2.7.1.39
   ATP + L-homoserine -> ADP + proton + O-phosphonato-L-homoserine(2-)  (cytosol)
   Genes: 869675.4.5334_6.peg

10. Threonine Synthase (THRS), EC 4.2.3.1
   Water + O-phosphonato-L-homoserine(2-) -> hydrogenphosphate + L-threonine  (cytosol)
   Genes: 869675.4.5333.peg

11. Threonine aldolase (THRAi)
   L-threonine -> Acetaldehyde + Glycine  (cytosol)
   Genes: 869675.4.337.peg

12. glycine-cleavage complex (GCCa), EC 1.4.4.2
   Glycine + proton + Lipoylprotein -> S-Aminomethyldihydrolipoylprotein + Carbon dioxide  (cytosol)
   Genes: EC12264_RS04420

13. glycine cleavage complex (GCCb), EC 2.1.2.10
   S-Aminomethyldihydrolipoylprotein + 5,6,7,8-Tetrahydrofolate -> Dihydrolipolprotein + 5,10-Methylenetetrahydrofolate + Ammonium  (cytosol)
   Genes: (EC12264_RS04425 and EC12264_RS04430) or (EC12264_RS17595 or WP_001028614.1)

14. glycine-cleavage complex (GCCc), EC 1.8.1.4
   Dihydrolipolprotein + Nicotinamide adenine dinucleotide -> proton + Lipoylprotein + Nicotinamide adenine dinucleotide - reduced  (cytosol)
   Genes: EC12264_RS01110 or (EC12264_RS04420 and EC12264_RS04425) or (unknown gene and EC12264_RS04425 and unknown gene)

15. Glycine Hydroxymethyltransferase, Reversible (GHMT2r), EC 2.1.2.1
   L-serine + 5,6,7,8-Tetrahydrofolate <-> Glycine + Water + 5,10-Methylenetetrahydrofolate  (cytosol)
   Genes: 869675.4.1693.peg

16. glycine C-acetyltransferase (GLYAT), EC 2.3.1.29
   Acetyl-CoA + Glycine <-> L-2-amino-3-oxobutanoic acid + Coenzyme A  (cytosol)
   Genes: 869675.4.1803_4.peg or 869675.4.2442_5.peg

17. L-threonine dehydrogenase (THRD), EC 1.1.1.103
   Nicotinamide adenine dinucleotide + L-threonine -> L-2-amino-3-oxobutanoic acid + proton + Nicotinamide adenine dinucleotide - reduced  (cytosol)
   Genes: 869675.4.1804.peg

18. L-Threonine Deaminase (THRD_L), EC 4.3.1.19
   L-threonine -> 2-Oxobutanoate + Ammonium  (cytosol)
   Genes: 869675.4.2305_2.peg or 869675.4.3256_3.peg

19. O-carbamoyl-L-serine ammonia-lyase (decarboxylating; pyruvate-forming) (OCSERAL)
   Water + proton + O-Carbamoyl-L-serine <-> Carbon dioxide + 2 Ammonium + Pyruvate  (cytosol)
   Genes: WP_000626410.1

20. Phosphoserine Transaminase (PSERT), EC 2.6.1.52
   3-phosphonatooxypyruvate(3-) + L-glutamate -> 2-Oxoglutarate + O-Phospho-L-serine  (cytosol)
   Genes: 869675.4.299_2.peg

21. Phosphoserine Phosphatase (L-Serine) (PSP_L), EC 3.1.3.3
   Water + O-Phospho-L-serine -> hydrogenphosphate + L-serine  (cytosol)
   Genes: 869675.4.5353_4.peg

22. d_Serine deaminase (SERD_D), EC 4.3.1.18
   D-serine -> Ammonium + Pyruvate  (cytosol)
   Genes: WP_000426459.1 or EC12264_RS18200

Genes: EC12264_RS02085, 869675.4.1422_2.peg, 869675.4.2008_2.peg, 869675.4.3432.peg, 869675.4.3511.peg, 869675.4.5335.peg, EC12264_RS21075, EC12264_RS21070, WP_001159109.1, EC12264_RS06935, WP_000737334.1, EC12264_RS16780, EC12264_RS24885, WP_000061766.1, EC12264_RS21160, EC12264_RS12755, WP_001443420.1, EC12264_RS04420, EC12264_RS04425, EC12264_RS04430, EC12264_RS17595, WP_001028614.1, EC12264_RS01110, 869675.4.1693.peg, 869675.4.1803_4.peg, 869675.4.2442_5.peg, 869675.4.3432_1.peg, 869675.4.5335_1.peg, 869675.4.5334_6.peg, WP_000626410.1, 869675.4.299_2.peg, 869675.4.5353_4.peg, WP_000426459.1, EC12264_RS18200, 869675.4.337.peg, 869675.4.1804.peg, 869675.4.2305_2.peg, 869675.4.3256_3.peg, 869675.4.5333.peg